4_Group3_ENRICHMENT (AuReMe/MeneVal): Pyrimidine metabolism
Organism: an organism or community that the file does not name
10 reactions and 8 genes.
The model file names no subsystems; reactions are grouped by the subsystem or pathway that their identifiers have in BiGG, VMH, KEGG or MetaCyc, so a group may be only a fragment of its pathway.

1. Uridine kinase (CYTIDINEKIN-RXN)
   GTP + cytidine -> CMP + GDP + H+  (cytosol)
   Genes: c2593

2. 5,6-Dihydrouracil:NAD+ oxidoreductase (DIHYDROURACIL-DEHYDROGENASE-NAD+-RXN)
   5,6-dihydrouracil + NAD+ <-> NADH + uracil + H+  (cytosol)
   Genes: c0524

3. Putative conserved protein (RXN-14091)
   H2O + uridine 2'3'-cyclic monophosphate -> H+ + uridine 3'-monophosphate  (cytosol)
   Genes: (c4896) or (c5312)

4. Putative conserved protein (RXN-14112)
   H2O + cytidine 2',3'-cyclic monophosphate -> H+ + cytidine-3'-monophosphate  (cytosol)
   Genes: (c4896) or (c5312)

5. Cytosine deaminase (RXN-14197)
   5-methylcytosine + H2O + H+ -> ammonium + thymine  (cytosol)
   Genes: c0456

6. 5,6-Dihydrothymine:NAD+ oxidoreductase (RXN0-6565)
   NAD+ + 5,6-dihydrothymine <-> NADH + thymine + H+  (cytosol)
   Genes: c0524

7. GTP:uridine 5'-phosphotransferase (URKI-RXN)
   GTP + uridine -> UMP + GDP + H+  (cytosol)
   Genes: c2593

8. UTP diphosphohydrolase (RXN-12196)
   H2O + UTP -> phosphate + H+ + UDP  (cytosol)
   Genes: c3540

9. Deoxycytidine triphosphate deaminase (RXN-14118)
   CTP + H+ + H2O -> ammonium + UTP  (cytosol)
   Genes: c2592

10. CTP synthase (RXN-14325)
   UTP + ammonium + ATP -> phosphate + CTP + ADP + 2 H+  (cytosol)
   Genes: c3345

Genes: c2593, c0524, c3540, c4896, c5312, c2592, c0456, c3345